One subsystem of 1973156.3 (emmamglass/bacterialvaginosis_interactions), a genome-scale metabolic model of Gardnerella sp. KA00735: 3 reactions and 6 genes.
The model file names no subsystems; reactions are grouped by the subsystem or pathway that their identifiers have in BiGG, VMH, KEGG or MetaCyc, so a group may be only a fragment of its pathway.
Gene identifiers with a prefix, such as gva:HMPREF0424_0440, appear to be sequence matches in KEGG and can belong to other species.

1. Glutamate Racemase, EC 5.1.1.3
   L-Glutamate <-> D-Glutamate  (cytosol)
   Genes: gva:HMPREF0424_0440 or bcho:BcFMB_00440 or gvg:HMPREF0421_20490

2. UDP-N-acetylmuramoyl-L-alanine:D-glutamate ligase(ADP-forming), EC 6.3.2.9
   UDP-N-acetylmuramoyl-L-alanine + ATP + D-Glutamate -> UDP-N-acetylmuramoyl-L-alanyl-D-glutamate + ADP + Phosphate + H+  (cytosol)
   Genes: gvg:HMPREF0421_20472

3. UDP-N-acetylmuramate:L-alanine ligase (ADP-forming), EC 6.3.2.8
   ATP + L-Alanine + UDP-MurNAc -> ADP + Phosphate + H+ + UDP-N-acetylmuramoyl-L-alanine  (cytosol)
   Genes: ndk:I601_2734 or gvg:HMPREF0421_20475

Subsystem: D-Glutamine and D-glutamate metabolism